salvage pathways of purine nucleosides II (plant) in an organism or community that the file does not name
Subsystem of PlantCoreMetabolism v1.3.0 (cropsinsilico/tissue-specific-FBA-models), a genome-scale metabolic model of an organism or community that the file does not name. It holds 3 reactions.

- 0.7 H+ + AMP + H2O -> 0.3 IMP + 0.7 aIMP + NH3 in the cytoplasm. AMP-DEAMINASE-RXN:NIL (EC 3.5.4.6), no gene assigned.
- 0.3 IMP + H2O + 0.7 aIMP + NAD -> 0.93 XANTHOSINE-5-PHOSPHATE + 0.07 aXANTHOSINE-5-PHOSPHATE + 1.63 H+ + NADH in the cytoplasm. IMP-DEHYDROG-RXN:NIL (EC 1.1.1.205), no gene assigned.
- 0.65 ATP + 0.35 aATP + Adenosine -> 0.5 aADP + 0.85 H+ + 0.5 ADP + AMP in the cytoplasm. ADENOSINE-KINASE-RXN:Adenosine kinase (EC 2.7.1.20), no gene assigned.